1507806.50 (emmamglass/PATHGENN): Fructose and mannose metabolism
Organism: Campylobacter fetus subsp. testudinum
7 reactions and 9 genes.
The model file names no subsystems; reactions are grouped by the subsystem or pathway that their identifiers have in BiGG, VMH, KEGG or MetaCyc, so a group may be only a fragment of its pathway.
Gene identifiers with a prefix, such as camp:CFT03427_1149, appear to be sequence matches in KEGG and can belong to other species.

1. D-Allose-6-Phosphate Aldose-Ketose-Isomerase (rxn08113_c), EC 5.3.1.-
   D-Allose 6-phosphate ⇌ Allulose 6-phosphate  (cytosol)
   Genes: camp:CFT03427_1149 or pcay:FRD00_24375

2. Mannose-1-Phosphate Guanylyltransferase (rxn33633_c), EC 2.7.7.13
   D-Mannose1-phosphate + GTP → GDP-mannose + PPi  (cytosol)
   Genes: camp:CFT03427_0109 or ful:C4N20_04100

3. Protein-N(pai)-phosphohistidine:sugar N(pai)-phosphotransferase (rxn06348_c), EC 2.7.1.69
   D-Fructose + Protein N-pros-phosphohistidine ⇌ Protein histidine + D-fructose-1-phosphate  (cytosol)
   Genes: crx:CRECT_1700

4. D-Fructose 1-phosphate D-glyceraldehyde-3-phosphate-lyase (rxn38459_c), EC 4.1.2.13
   D-fructose-1-phosphate ⇌ D-Glyceraldehyde + Glycerone-phosphate  (cytosol)
   Genes: camp:CFT03427_0519

5. L-Fuculose-1-Phosphate Lactaldehyde-Lyase (rxn31851_c), EC 4.1.2.17
   L-Fuculose1-phosphate ⇌ L-Lactaldehyde + Glycerone-phosphate  (cytosol)
   Genes: camp:CFT03427_0573

6. D-Mannose 6-phosphate 1,6-phosphomutase (rxn32754_c), EC 5.4.2.8
   D-Mannose1-phosphate ⇌ D-mannose-6-phosphate  (cytosol)
   Genes: camp:CFT03427_0108

7. L-fucose:NAD+ 1-oxidoreductase (rxn14044_c), EC 1.1.1.122
   L-Fucose + NAD ⇌ L-Fucono-1,5-lactone + NADH + H+  (cytosol)
   Genes: cfp:CR44_05315

Genes: camp:CFT03427_1149, pcay:FRD00_24375, camp:CFT03427_0109, ful:C4N20_04100, camp:CFT03427_0519, crx:CRECT_1700, camp:CFT03427_0108, camp:CFT03427_0573, cfp:CR44_05315